Cardiolipin Biosynthesis CL(22:5(4Z,7Z,10Z,13Z,16Z)/18:0/14:0/18:0) (SMP0319215)

Organism: Mus musculus
Category: Metabolite Pathway / Metabolic

Summary
Cardiolipin (CL) is an important component of the inner mitochondrial membrane where it constitutes about 20% of the total lipid composition. It is essential for the optimal function of numerous enzymes that are involved in mitochondrial energy metabolism (Wikipedia). Cardiolipin biosynthesis occurs mainly in the mitochondria, but there also exists an alternative synthesis route for CDP-diacylglycerol that takes place in the endoplasmic reticulum. This second route may supplement this pathway. All membrane-localized enzymes are coloured dark green in the image. First, dihydroxyacetone phosphate (or glycerone phosphate) from glycolysis is used by the cytosolic enzyme glycerol-3-phosphate dehydrogenase [NAD(+)] to synthesize sn-glycerol 3-phosphate. Second, the mitochondrial outer membrane enzyme glycerol-3-phosphate acyltransferase esterifies an acyl-group to the sn-1 position of sn-glycerol 3-phosphate to form 1-acyl-sn-glycerol 3-phosphate (lysophosphatidic acid or LPA). Third, the enzyme 1-acyl-sn-glycerol-3-phosphate acyltransferase converts LPA into phosphatidic acid (PA or 1,2-diacyl-sn-glycerol 3-phosphate) by esterifying an acyl-group to the sn-2 position of the glycerol backbone. PA is then transferred to the inner mitochondrial membrane to continue cardiolipin synthesis. Fourth, magnesium-dependent phosphatidate cytidylyltransferase catalyzes the conversion of PA into CDP-diacylglycerol. Fifth, CDP-diacylglycerol--glycerol-3-phosphate 3-phosphatidyltransferase synthesizes phosphatidylglycerophosphate (PGP). Sixth, phosphatidylglycerophosphatase and protein-tyrosine phosphatase dephosphorylates PGP to form phosphatidylglycerol (PG). Last, cardiolipin synthase catalyzes the synthesis of cardiolipin by transferring a phosphatidyl group from a second CDP-diacylglycerol to PG. It requires a divalent metal cation cofactor.

References
PMID 3027100, PMID 3755721, PMID 3015943, PMID 1721057, PMID 16682971, PMID 16141072